One subsystem of ecModel_batch (SysBioChalmers/EnzymeConstrained_humanModels), a genome-scale metabolic model of Homo sapiens: 8 reactions and 4 genes.

reaction | equation | compartment | EC | gene rule | PMID
RE1905 | 11-cis-retinal + H+ + NADPH + O2 → 4-OH-9-cis-retinal + H2O + NADP+ | cytosol | 2.5.1.18 | - | -
Retinol Dehydrogenase (9-Cis, NADPH) (arm) | 9-cis-retinol + NADP+ → pmet_RDH2a | cytosol | - | RDH11 or RDH13 or RDH14 | -
Retinol Dehydrogenase (9-Cis, NADPH) (No1) | 0.15432 prot_Q8TC12 [extracellular] + pmet_RDH2a [cytosol] → 9-cis-retinal [cytosol] + H+ [cytosol] + NADPH [cytosol] | several | - | RDH11 | -
RE1906 | 9-cis-retinal + H+ + NADPH + O2 → 4-OH-retinal + H2O + NADP+ | cytosol | 2.5.1.18 | - | -
Retinol Dehydrogenase (9-Cis, NADPH) (No2) | 1.1067e-06 prot_Q8NBN7 [extracellular] + pmet_RDH2a [cytosol] → 9-cis-retinal [cytosol] + H+ [cytosol] + NADPH [cytosol] | several | - | RDH13 | -
Retinol Dehydrogenase (9-Cis, NADPH) (No3) | 1.1067e-06 prot_Q9HBH5 [extracellular] + pmet_RDH2a [cytosol] → 9-cis-retinal [cytosol] + H+ [cytosol] + NADPH [cytosol] | several | - | RDH14 | -
Retinol Acyltransferase | retinol + R Total 2 Coenzyme A → CoA + Fatty Acid Retinol | cytosol | 2.3.1.76 | - | -
Retinyl Ester Hydrolase (No1) | H2O [cytosol] + Fatty Acid Retinol [cytosol] + 3.1095e-08 prot_P41247 [extracellular] → H+ [cytosol] + retinol [cytosol] + R Total 2 Position [cytosol] | several | - | PNPLA4 | -

Subsystem: Vitamin A metabolism